Path2Models BMID000000142188: Porphyrin and chlorophyll metabolism
Organism: Calothrix sp. PCC 7507
61 reactions and 52 genes.
The model assigns no subsystems; reactions are grouped by the KEGG pathway of their KEGG reaction, so a group may be only a fragment of its pathway. Arrows are two-way because the pipeline did not curate directions.

reaction | equation | compartment | EC | gene rule | PMID
MNXR5441_i: Bilirubin:NAD+ oxidoreductase | H(+) + NADH(2-) + biliverdin(2-) <=> bilirubin(2-) + NAD(+) | intracellular | 1.3.1.24 | Cal7507_5868 | -
MNXR956_i: Bilirubin:NADP+ oxidoreductase | H(+) + biliverdin(2-) + NADPH <=> NADP(+) + bilirubin(2-) | intracellular | 1.3.1.24 | Cal7507_5868 | -
MNXR37661_i: magnesium-protoporphyrin-IX 13-monomethyl ester,NADPH:oxygen oxidoreductase (hydroxylating) | 2 H2O + NADP(+) + divinyl protochlorophyllide a <=> H(+) + dioxygen + NADPH + 131-oxo-magnesium-protoporphyrin IX 13-monomethyl ester | intracellular | 1.14.13.81 | Cal7507_4415 or Cal7507_1518 | -
MNXR60057_i: R06270 | AH2 + divinyl protochlorophyllide a <=> an oxidized electron acceptor + 131-oxo-magnesium-protoporphyrin IX 13-monomethyl ester | intracellular | - | Cal7507_1518 or Cal7507_4415 | -
MNXR60056_i: R06269 | AH2 + 131-oxo-magnesium-protoporphyrin IX 13-monomethyl ester <=> an oxidized electron acceptor + 131-hydroxy-magnesium-protoporphyrin IX 13-monomethyl ester | intracellular | - | Cal7507_1518 or Cal7507_4415 | -
MNXR60055_i: R06268 | H2O + an oxidized electron acceptor + magnesium-protoporphyrin IX 13-monomethyl ester <=> AH2 + 131-hydroxy-magnesium-protoporphyrin IX 13-monomethyl ester | intracellular | - | Cal7507_1518 or Cal7507_4415 | -
MNXR37660_i: magnesium-protoporphyrin-IX 13-monomethyl ester,NADPH:oxygen oxidoreductase (hydroxylating) | 2 H2O + NADP(+) + 131-oxo-magnesium-protoporphyrin IX 13-monomethyl ester <=> H(+) + dioxygen + NADPH + 131-hydroxy-magnesium-protoporphyrin IX 13-monomethyl ester | intracellular | 1.14.13.81 | Cal7507_4415 or Cal7507_1518 | -
MNXR51738_i: magnesium-protoporphyrin-IX 13-monomethyl ester,NADPH:oxygen oxidoreductase (hydroxylating) | H2O + NADP(+) + 131-hydroxy-magnesium-protoporphyrin IX 13-monomethyl ester <=> H(+) + dioxygen + NADPH + magnesium-protoporphyrin IX 13-monomethyl ester | intracellular | 1.14.13.81 | Cal7507_4415 or Cal7507_1518 | -
MNXR51131_i: S-adenosyl-L-methionine:magnesium-protoporphyrin-IX O-methyltransferase | S-adenosyl-L-homocysteine + magnesium-protoporphyrin IX 13-monomethyl ester <=> S-adenosyl-L-methionine + Mg-protoporphyrin | intracellular | 2.1.1.11 | Cal7507_5494 | -
MNXR1273_i: coproporphyrinogen-III:S-adenosyl-L-methionine oxidoreductase(decarboxylating) | 2 CO(2) + 2 5'-deoxyadenosine + protoporphyrinogen(2-) + 2 L-methionine zwitterion <=> 2 S-adenosyl-L-methionine + coproporphyrinogen III(4-) | intracellular | 1.3.99.22 | Cal7507_1470 or Cal7507_1517 or Cal7507_5983 or Cal7507_3803 | -
MNXR32574_i: S-adenosyl-L-methionine:uroporphyrin-III C-methyltransferase | H(+) + 2 S-adenosyl-L-homocysteine + dihydrosirohydrochlorin <=> 2 S-adenosyl-L-methionine + uroporphyrinogen III(8-) | intracellular | 2.1.1.107 | Cal7507_3683 or Cal7507_3994 | -
MNXR59918_i: S-adenosyl-L-methionine:cobalt-factor-II C20-methyltransferase | H(+) + S-adenosyl-L-homocysteine + cobalt-factor III <=> S-adenosyl-L-methionine + cobalt-sirohydrochlorin | intracellular | 2.1.1.151 | Cal7507_0650 | -
MNXR30917_i: R05809 | S-adenosyl-L-homocysteine + cobalt-precorrin 4 <=> S-adenosyl-L-methionine + cobalt-precorrin 3 | intracellular | 2.1.1.131 | Cal7507_3455 | -
MNXR30918_i: cobalt-precorrin-4 methyltransferase | H(+) + S-adenosyl-L-homocysteine + cobalt-precorrin 5 <=> S-adenosyl-L-methionine + cobalt-precorrin 4 | intracellular | 2.1.1.133 | Cal7507_0790 | -
MNXR60513_i: S-adenosyl-L-methionine:precorrin-7 C15-methyltransferase (C-12-decarboxylating) | H(+) + S-adenosyl-L-homocysteine + cobalt-precorrin-8X <=> S-adenosyl-L-methionine + cobalt-precorrin-7 | intracellular | 2.1.1.196 | Cal7507_0831 | -
MNXR32098_i: S-adenosyl-L-methionine:precorrin-4 C20-methyltransferase | H(+) + precorrin-3A(7-) + S-adenosyl-L-homocysteine <=> S-adenosyl-L-methionine + dihydrosirohydrochlorin | intracellular | 2.1.1.130 | Cal7507_0650 | -
MNXR4114_i: S-adenosyl-L-methionine:precorrin-3B C17-methyltransferase | 2 H(+) + precorrin-4(8-) + S-adenosyl-L-homocysteine <=> precorrin-3B(7-) + S-adenosyl-L-methionine | intracellular | 2.1.1.131 | Cal7507_3455 | -
MNXR4113_i: S-adenosyl-L-methionine:precorrin-4 C11 methyltransferase | H(+) + precorrin-5(8-) + S-adenosyl-L-homocysteine <=> precorrin-4(8-) + S-adenosyl-L-methionine | intracellular | 2.1.1.133 | Cal7507_0790 | -
MNXR32100_i: S-Adenosyl-L-methionine:1-precorrin-6Y C5,15-methyltransferase (C-12-decarboxylating) | 2 H(+) + CO(2) + precorrin-8X(7-) + 2 S-adenosyl-L-homocysteine <=> 2 S-adenosyl-L-methionine + precorrin-6B | intracellular | 2.1.1.132 | Cal7507_4623 | -
MNXR60511_i: S-adenosyl-L-methionine:cobalt-precorrin-5B (C1)-methyltransferase | 2 H(+) + S-adenosyl-L-homocysteine + cobalt-precorrin-6A <=> S-adenosyl-L-methionine + Cobalt-precorrin 5B | intracellular | 2.1.1.195 | Cal7507_0298 | -
MNXR60510_i: cobalt-precorrin 5A acylhydrolase | H(+) + acetaldehyde + Cobalt-precorrin 5B <=> 2 H(+) + H2O + cobalt-precorrin 5 | intracellular | 3.7.1.12 | Cal7507_3455 | -
MNXR32809_i: precorrin-6Y:NADP+ oxidoreductase | H(+) + H(+) + precorrin-6A + NADPH <=> NADP(+) + precorrin-6B | intracellular | 1.3.1.54 | Cal7507_5794 | -
MNXR60061_i: chlorophyllide-a:NADP+ 7,8-oxidoreductase | H(+) + NADPH + divinyl protochlorophyllide a <=> Divinyl chlorophyllide a + NADP(+) | intracellular | 1.3.1.33 | Cal7507_0929 | -
MNXR38018_i: Chlorophyllide-a:NADP+ 7,8-oxidoreductase | H(+) + NADPH + monovinyl protochlorophyllide a <=> NADP(+) + chlorophyllide a | intracellular | 1.3.1.33 | Cal7507_0929 or Cal7507_3531 or Cal7507_3533 or Cal7507_4592 | -
MNXR56266_i: chlorophyllide-a:phytyl-diphosphate phytyltransferase | H(+) + diphosphate(3-) + chlorophyll a <=> H(+) + chlorophyllide a + Phytyl diphosphate | intracellular | 2.5.1.62, 3.1.1.14 | Cal7507_5244 | -
MNXR60060_i: ATP-dependent ferredoxin:protochlorophyllide-a 7,8-oxidoreductase | reduced ferredoxin + 2 ATP + chlorophyllide a <=> oxidized ferredoxin + 2 ADP + 2 phosphate + monovinyl protochlorophyllide a | intracellular | 1.3.7.7 | Cal7507_3531 or Cal7507_3533 or Cal7507_4592 or Cal7507_0929 | -
MNXR59920_i: (3Z)-phycocyanobilin:ferredoxin oxidoreductase | reduced ferredoxin + biliverdin(2-) <=> oxidized ferredoxin + (3Z)-Phycocyanobilin | intracellular | 1.3.7.5 | Cal7507_6148 | -
MNXR37702_i: chlorophyll chlorophyllidohydrolase | H2O + chlorophyll a <=> H(+) + phytol + chlorophyllide a | intracellular | 3.1.1.14 | Cal7507_5244 | -
MNXR61028_i: chlorophyll chlorophyllidohydrolase | H(+) + phytol + chlorophyllide b <=> chlorophyll b + H2O | intracellular | 3.1.1.14 | Cal7507_5244 | -
MNXR61027_i: chlorophyllide-b:phytyl-diphosphate phytyltransferase | H(+) + chlorophyll b + diphosphate(3-) <=> H(+) + Phytyl diphosphate + chlorophyllide b | intracellular | 2.5.1.-, 2.5.1.62 | Cal7507_5244 | -
MNXR48203_i: L-glutamate-semialdehyde: NADP+ oxidoreductase(L-glutamyl-tRNA(Glu)-forming) | H(+) + NADPH + L-glutamyl-tRNA(Glu) <=> (S)-4-amino-5-oxopentanoic acid zwitterion + NADP(+) + tRNA(Glu) | intracellular | 1.2.1.70 | Cal7507_1914 | -
MNXR2422_i: (S)-4-Amino-5-oxopentanoate 4,5-aminomutase | 5-aminolevulinate <=> (S)-4-amino-5-oxopentanoic acid zwitterion | intracellular | 5.4.3.8 | Cal7507_4428 | -
MNXR55165_i: R05812 | H(+) + cobalt-precorrin-6A + NADPH <=> NADP(+) + cobalt-dihydro-precorrin 6 | intracellular | 1.3.1.54 | Cal7507_5794 | -
MNXR61022_i: R09058 | 3 H(+) + H(+) + Geranylgeranyl diphosphate + 3 NADPH + Bacteriochlorophyllide a <=> diphosphate(3-) + bacteriochlorophyll a + 3 NADP(+) | intracellular | - | Cal7507_5244 or Cal7507_0409 | -
MNXR61021_i: R09057 | 3 H(+) + Bacteriochlorophyllide b + Geranylgeranyl diphosphate + 3 NADPH <=> diphosphate(3-) + 3 NADP(+) + Bacterio-chlorophyll b | intracellular | - | Cal7507_5244 or Cal7507_0409 | -
MNXR55622_i: protoheme IX farnesyltransferase | H2O + heme b + Farnesyl diphosphate <=> diphosphate(3-) + ferroheme o | intracellular | 2.5.1.- | Cal7507_2606 | -
MNXR2936_i: R07412 | ferroheme o <=> heme a | intracellular | - | Cal7507_2607 | -
MNXR48752_i: L-glutamate:tRNA(Glu) ligase (AMP-forming) | ATP + L-glutamate + tRNA(Glu) <=> diphosphate(3-) + AMP + L-glutamyl-tRNA(Glu) | intracellular | 6.1.1.17, 6.1.1.24 | Cal7507_5949 | -
MNXR356_i: R05222 | H(+) + GTP + adenosylcobinamide phosphate(1-) <=> diphosphate(3-) + adenosylcobinamide-GDP | intracellular | 2.7.7.62 | Cal7507_6020 | -
MNXR496_i: R05223 | H(+) + GMP(3-) + adenosylcobalamin <=> adenosylcobinamide-GDP + alpha-ribazole | intracellular | 2.7.8.26 | Cal7507_0477 | -
MNXR5288_i: Uroporphyrinogen-III carboxy-lyase | 4 H(+) + uroporphyrinogen III(8-) <=> 4 CO(2) + coproporphyrinogen III(4-) | intracellular | 4.1.1.37 | Cal7507_4491 | -
MNXR1272_i: Coproporphyrinogen:oxygen oxidoreductase(decarboxylating) | 2 H(+) + dioxygen + coproporphyrinogen III(4-) <=> 2 CO(2) + 2 H2O + protoporphyrinogen(2-) | intracellular | 1.3.3.3 | Cal7507_3803 or Cal7507_1470 or Cal7507_1517 or Cal7507_5983 | -
MNXR5289_i: Uroporphyrinogen I carboxy-lyase | 4 H(+) + uroporphyrinogen I <=> 4 CO(2) + coproporphyrinogen I | intracellular | 4.1.1.37 | Cal7507_4491 | -
MNXR5287_i: Hydroxymethylbilane hydro-lyase(cyclizing) | H2O + uroporphyrinogen III(8-) <=> preuroporphyrinogen(8-) | intracellular | 4.2.1.75 | Cal7507_3994 | -
MNXR2980_i: porphobilinogen:(4-[2-carboxyethyl]-3-[carboxymethyl]pyrrol-2-yl)methyltransferase (hydrolysing) | H2O + 4 porphobilinogen(1-) <=> 4 NH4(+) + preuroporphyrinogen(8-) | intracellular | 2.5.1.61, 4.2.1.24, 4.3.1.8 | Cal7507_4297 | -
MNXR55730_i: Magnesium-protoporphyrin IX chelatase | H2O + ATP + Mg(2+) + Protoporphyrin <=> 3 H(+) + ADP + phosphate + Mg-protoporphyrin | intracellular | 6.6.1.1 | Cal7507_0637 or Cal7507_0860 or Cal7507_4723 or Cal7507_5921 | -
MNXR59514_i: Hemoglobin:oxygen oxidoreductase (alpha-methylene-oxydizing, hydroxylating) | Fe(3+) + 3 H2O + carbon monoxide(1+) + biliverdin(2-) + FAD + globin <=> FADH2 + 3 dioxygen + hemoglobin | intracellular | 1.14.99.3 | Cal7507_1471 or Cal7507_1516 or Cal7507_3649 | -
MNXR55401_i: protoheme ferro-lyase (protoporphyrin-forming) | 2 H(+) + heme b <=> Fe(2+) + Protoporphyrin | intracellular | 4.99.1.1 | Cal7507_4347 or Cal7507_5082 | -
MNXR4380_i: 5-aminolevulinate hydro-lyase (adding 5-aminolevulinate and cyclizing; porphobilinogen-forming) | H(+) + 2 H2O + porphobilinogen(1-) <=> 2 5-aminolevulinate | intracellular | 4.2.1.24 | Cal7507_0923 | -
MNXR32101_i: Precorrin 8X 11,12-methylmutase | H(+) + precorrin-8X(7-) <=> hydrogenobyrinate | intracellular | 5.4.1.2 | Cal7507_0240 or Cal7507_0649 or Cal7507_2495 | -
MNXR36169_i: R05224 | 2 H2O + 2 ATP + 2 L-glutamine zwitterion + hydrogenobyrinate <=> 2 H(+) + 2 ADP + 2 L-glutamate + 2 phosphate + hydrogenobyrinate a,c-diamide | intracellular | 6.3.5.9 | Cal7507_4563 | -
MNXR36227_i: cobyrinate:L-glutamine amido-ligase (ADP-forming) | 2 H(+) + 2 ADP + 2 L-glutamate + 2 phosphate + cob(II)yrinic acid a,c diamide(4-) <=> cob(II)yrinate(6-) + 2 H2O + 2 ATP + 2 L-glutamine zwitterion | intracellular | 6.3.5.11 | Cal7507_4563 | -
MNXR55166_i: R05814 | cob(II)yrinate(6-) <=> cobalt-precorrin-8X | intracellular | 5.4.1.2 | Cal7507_0240 or Cal7507_0649 or Cal7507_2495 | -
MNXR36170_i: R05225 | 4 H(+) + 4 ADP + adenosylcobyrate + 4 L-glutamate + 4 phosphate <=> adenosylcob(III)yrinate a,c-diamide + 4 H2O + 4 ATP + 4 L-glutamine zwitterion | intracellular | 6.3.5.10 | Cal7507_3953 | -
MNXR55175_i: ATP:cob(I)yrinic acid-a,c-diamide Cobeta-adenosyltransferase | H(+) + ATP + Cob(I)yrinate a,c diamide <=> adenosylcob(III)yrinate a,c-diamide + triphosphate(4-) | intracellular | 2.5.1.17 | Cal7507_0216 or Cal7507_3425 or Cal7507_5154 | -
MNXR1053_i: ATP:cobinamide Cobeta-adenosyltransferase | H(+) + cob(I)inamide + ATP <=> triphosphate(4-) + adenosylcobinamide | intracellular | 2.5.1.17 | Cal7507_0216 or Cal7507_3425 or Cal7507_5154 | -
MNXR495_i: R05221 | H(+) + ADP + adenosylcobinamide phosphate(1-) <=> ATP + adenosylcobinamide | intracellular | 2.7.1.156 | Cal7507_6020 | -
MNXR60183_i: R06558 | H(+) + GTP + adenosylcobinamide <=> H(+) + GDP(2-) + adenosylcobinamide phosphate(1-) | intracellular | 2.7.1.156 | Cal7507_6020 | -
MNXR469_i: adenosylcobyric acid:(R)-1-aminopropan-2-yl phosphate ligase | H(+) + ADP + adenosylcobinamide phosphate(1-) + phosphate <=> (R)-1-ammoniopropan-2-yl phosphate(1-) + ATP + adenosylcobyrate | intracellular | 6.3.1.10 | Cal7507_5526 | -
MNXR468_i: adenosylcobyric acid:(R)-1-aminopropan-2-ol ligase (ADP-forming) | H(+) + adenosylcobinamide + ADP + phosphate <=> (2R)-2-hydroxypropylammonium + ATP + adenosylcobyrate | intracellular | 6.3.1.10 | Cal7507_5526 | -
MNXR494_i: adenosylcobinamide amidohydrolase | H2O + adenosylcobinamide <=> (2R)-2-hydroxypropylammonium + adenosylcobyrate | intracellular | 3.5.1.90 | Cal7507_5526 | -